Citrate cycle (TCA cycle) in Staphylococcus epidermidis
Subsystem of 1282.4634 (emmamglass/PATHGENN), a genome-scale metabolic model of Staphylococcus epidermidis. It holds 13 reactions and 14 genes.
The model file names no subsystems; reactions are grouped by the subsystem or pathway that their identifiers have in BiGG, VMH, KEGG or MetaCyc, so a group may be only a fragment of its pathway.
Gene identifiers with a prefix, such as ser:SERP1387, appear to be sequence matches in KEGG and can belong to other species.

1. Fumarate Hydratase (rxn33856_c), EC 4.2.1.2
   L-Malate ⇌ Fumarate + H2O  (cytosol)
   Genes: ser:SERP1387

2. Complex_II (rxn30643_c), EC 1.3.5.1
   Q + Succinate ⇌ QH2 + Fumarate  (cytosol)
   Genes: gap:GAPWK_1458 or sep:SE0841 or sep:SE0842 or sep:SE0840

3. Malate Dehydrogenase (Nad) (rxn34245_c), EC 1.1.1.299, 1.1.1.37
   NAD + L-Malate ⇌ NADH + Oxaloacetate + H+  (cytosol)
   Genes: ser:SERP0347

4. Citrate Synthase (rxn34204_c), EC 2.3.3.1, 2.3.3.16, 2.3.3.3
   Oxaloacetate + H2O + Acetyl-CoA → Citrate + CoA + H+  (cytosol)
   Genes: ser:SERP1258

5. Aconitate Hydratase (rxn33231_c), EC 4.2.1.3, 4.2.1.4
   Citrate ⇌ H2O + cis-Aconitate  (cytosol)
   Genes: sep:SE1032

6. Aconitate Hydratase, Cytoplasmic, Putative / Citrate Hydro-Lyase/Aconitase, Putative (rxn34304_c), EC 4.2.1.3
   cis-Aconitate + H2O ⇌ Isocitrate  (cytosol)
   Genes: sep:SE1032

7. Isocitrate:Nadp+ Oxidoreductase (rxn32171_c), EC 1.1.1.42
   NADP + Isocitrate ⇌ NADPH + H+ + Oxalosuccinate  (cytosol)
   Genes: ser:SERP1257

8. IDH (ambiguous) (rxn25051_c), EC 1.1.1.42, 4.1.1.-
   Oxalosuccinate + H+ → CO2 + 2-Oxoglutarate  (cytosol)
   Genes: ser:SERP1257

9. 2-Oxoglutarate Dehydrogenase E1 Component, Putative / Oxoglutarate Decarboxylase, Putative / Alpha-Ketoglutaric Dehydrogenase, Putative (rxn31217_c), EC 1.2.4.2
   2-Oxoglutarate + TPP + H+ → 3-Carboxy-1-hydroxypropyl-ThPP + CO2  (cytosol)
   Genes: sep:SE1097

10. 2-oxoglutarate dehydrogenase E1 component, putative / oxoglutarate decarboxylase, putative / alpha-ketoglutaric dehydrogenase, putative (rxn31243_c), EC 1.2.4.2
   3-Carboxy-1-hydroxypropyl-ThPP + Enzyme N6-(lipoyl)lysine ⇌ TPP + S-Succinyldihydrolipoamide-E  (cytosol)
   Genes: sep:SE1097

11. 2-oxoacid dehydrogenase family protein (rxn31235_c), EC 2.3.1.61
   Dihydrolipoamide-E + Succinyl-CoA ⇌ S-Succinyldihydrolipoamide-E + CoA  (cytosol)
   Genes: ser:SERP0985

12. Succinate Thiokinase (rxn28991_c), EC 6.2.1.5
   ATP + CoA + Succinate ⇌ ADP + Phosphate + Succinyl-CoA  (cytosol)
   Genes: ser:SERP0814 or ser:SERP0813

13. Pyruvic Carboxylase (rxn28116_c), EC 6.4.1.1
   ATP + Pyruvate + H2CO3 → ADP + Phosphate + Oxaloacetate + H+  (cytosol)
   Genes: seps:DP17_2147

Genes: ser:SERP1387, ser:SERP1258, ser:SERP0985, ser:SERP0347, gap:GAPWK_1458, sep:SE0841, sep:SE0842, sep:SE0840, ser:SERP0814, ser:SERP0813, sep:SE1032, ser:SERP1257, seps:DP17_2147, sep:SE1097